Pathway: 2-Oxocarboxylic acid metabolism - Nitrosococcus oceani
KEGG pathway noc01210
Organism: Nitrosococcus oceani (Prokaryotes > Bacteria > other Gammaproteobacteria > Nitrosococcus)
Genes are placed on KEGG's reference pathway by orthology. The organism may not use every step.
Class: Pathway map

2-Oxocarboxylic acids, also called 2-oxo acids and alpha-keto acids, are the most elementary set of metabolites that includes pyruvate (2-oxopropanoate), 2-oxobutanoate, oxaloacetate (2-oxosuccinate) and 2-oxoglutarate. This diagram illustrates the architecture of chain extension and modification reaction modules for 2-oxocarboxylic acids. The chain extension module RM001 is a tricarboxylic pathway where acetyl-CoA derived carbon is used to extend the chain length by one. The chain modification modules RM002 (including RM032) and RM033, together with a reductive amination step (RC00006 or RC00036), generate basic and branched-chain amino acids, respectively. The modification module RM030 is used in the biosynthesis of glucosinolates, a class of plant secondary metabolites, for conversion to oxime followed by addition of thio-glucose moiety. Furthermore, the chain extension from 2-oxoadipate to 2-oxosuberate is followed by coenzyme B biosynthesis in methonogenic archaea.

Valine/isoleucine biosynthesis, pyruvate => valine / 2-oxobutanoate => isoleucine (module M00019, complete in this genome):
Step 1: Pyruvate => (S)-2-Acetolactate. (S)-2-Acetolactate + CO2 <=> 2 Pyruvate (R00226, EC 2.2.1.6). Catalysed by acetolactate synthase I/II/III large subunit: Noc_1266, Noc_2520; acetolactate synthase I/III small subunit: Noc_2519.
Step 2: (S)-2-Acetolactate <=> 3-Hydroxy-3-methyl-2-oxobutanoic acid (R05071, EC 1.1.1.86). Catalysed by ketol-acid reductoisomerase: Noc_2518.
Step 3: 3-Hydroxy-3-methyl-2-oxobutanoic acid => (R)-2,3-Dihydroxy-3-methylbutanoate. (R)-2,3-Dihydroxy-3-methylbutanoate + NADP+ <=> 3-Hydroxy-3-methyl-2-oxobutanoic acid + NADPH + H+ (R04440, EC 1.1.1.86). Catalysed by ketol-acid reductoisomerase: Noc_2518.
* Alternative to steps 2-3: (S)-2-Acetolactate => (R)-2,3-Dihydroxy-3-methylbutanoate. (R)-2,3-Dihydroxy-3-methylbutanoate + NADP+ <=> (S)-2-Acetolactate + NADPH + H+ (R04439, EC 1.1.1.86). Catalysed by ketol-acid reductoisomerase: Noc_2518.
Step 4: (R)-2,3-Dihydroxy-3-methylbutanoate => 3-Methyl-2-oxobutanoic acid. (R)-2,3-Dihydroxy-3-methylbutanoate <=> 3-Methyl-2-oxobutanoic acid + H2O (R04441, EC 4.2.1.9). Catalysed by dihydroxy-acid dehydratase: Noc_2001.
Step 5: 3-Methyl-2-oxobutanoic acid <=> L-Valine. L-Valine + 2-Oxoglutarate <=> 3-Methyl-2-oxobutanoic acid + L-Glutamate (R01214, EC 2.6.1.42). Catalysed by branched-chain amino acid aminotransferase: Noc_0136.
Step 6: New starting compound: 2-Oxobutanoate => (S)-2-Aceto-2-hydroxybutanoate. Pyruvate + 2-Oxobutanoate <=> (S)-2-Aceto-2-hydroxybutanoate + CO2 (R08648, EC 2.2.1.6). Catalysed by acetolactate synthase I/II/III large subunit: Noc_1266, Noc_2520; acetolactate synthase I/III small subunit: Noc_2519.
Step 7: (S)-2-Aceto-2-hydroxybutanoate <=> (R)-3-Hydroxy-3-methyl-2-oxopentanoate (R05069, EC 1.1.1.86). Catalysed by ketol-acid reductoisomerase: Noc_2518.
Step 8: (R)-3-Hydroxy-3-methyl-2-oxopentanoate => (R)-2,3-Dihydroxy-3-methylpentanoate. (R)-2,3-Dihydroxy-3-methylpentanoate + NADP+ <=> (R)-3-Hydroxy-3-methyl-2-oxopentanoate + NADPH + H+ (R05068, EC 1.1.1.86). Catalysed by ketol-acid reductoisomerase: Noc_2518.
Step 9: (R)-2,3-Dihydroxy-3-methylpentanoate => (S)-3-Methyl-2-oxopentanoic acid. (R)-2,3-Dihydroxy-3-methylpentanoate <=> (S)-3-Methyl-2-oxopentanoic acid + H2O (R05070, EC 4.2.1.9). Catalysed by dihydroxy-acid dehydratase: Noc_2001.
Step 10: (S)-3-Methyl-2-oxopentanoic acid <=> L-Isoleucine. L-Isoleucine + 2-Oxoglutarate <=> (S)-3-Methyl-2-oxopentanoic acid + L-Glutamate (R02199, EC 2.6.1.42). Catalysed by branched-chain amino acid aminotransferase: Noc_0136.

Citrate cycle, first carbon oxidation, oxaloacetate => 2-oxoglutarate (module M00010, complete in this genome):
Step 1: Oxaloacetate + Acetyl-CoA => Citrate. Citrate + CoA <=> Acetyl-CoA + H2O + Oxaloacetate (R00351, EC 2.3.3.1, 2.3.3.5). Catalysed by citrate synthase: Noc_1267, Noc_2628; 2-methylcitrate synthase: Noc_2628, Noc_2208.
Step 2: Citrate => Isocitrate. Citrate <=> cis-Aconitate + H2O (R01325, EC 4.2.1.3). Catalysed by aconitate hydratase: Noc_1788, Noc_2707; aconitate hydratase 2 / 2-methylisocitrate dehydratase: Noc_2103. Then: Isocitrate <=> cis-Aconitate + H2O (R01900, EC 4.2.1.3). Catalysed by aconitate hydratase: Noc_1788, Noc_2707; aconitate hydratase 2 / 2-methylisocitrate dehydratase: Noc_2103. Alternatively: Citrate <=> Isocitrate (R01324, EC 4.2.1.3). Catalysed by aconitate hydratase: Noc_1788, Noc_2707; aconitate hydratase 2 / 2-methylisocitrate dehydratase: Noc_2103.
Step 3: Isocitrate => 2-Oxoglutarate. Isocitrate + NADP+ <=> Oxalosuccinate + NADPH + H+ (R01899, EC 1.1.1.42). Catalysed by isocitrate dehydrogenase: Noc_1378. Then: Oxalosuccinate <=> 2-Oxoglutarate + CO2 (R00268, EC 1.1.1.42). Catalysed by isocitrate dehydrogenase: Noc_1378. Alternatively: Isocitrate + NADP+ <=> 2-Oxoglutarate + CO2 + NADPH + H+ (R00267, EC 1.1.1.42). Catalysed by isocitrate dehydrogenase: Noc_1378.

Ornithine biosynthesis, glutamate => ornithine (module M00028, complete in this genome):
Step 1: L-Glutamate => N-Acetyl-L-glutamate. Acetyl-CoA + L-Glutamate <=> CoA + N-Acetyl-L-glutamate (R00259, EC 2.3.1.1). Catalysed by glutamate N-acetyltransferase / amino-acid N-acetyltransferase: Noc_2850; amino-acid N-acetyltransferase: Noc_2013.
Step 2: N-Acetyl-L-glutamate => N-Acetyl-L-glutamate 5-phosphate. ATP + N-Acetyl-L-glutamate <=> ADP + N-Acetyl-L-glutamate 5-phosphate (R02649, EC 2.7.2.8). Catalysed by acetylglutamate kinase: Noc_2995.
Step 3: N-Acetyl-L-glutamate 5-phosphate => N-Acetyl-L-glutamate 5-semialdehyde. N-Acetyl-L-glutamate 5-semialdehyde + Orthophosphate + NADP+ <=> N-Acetyl-L-glutamate 5-phosphate + NADPH + H+ (R03443, EC 1.2.1.38). Catalysed by N-acetyl-gamma-glutamyl-phosphate reductase: Noc_1047.
Step 4: N-Acetyl-L-glutamate 5-semialdehyde => N-Acetylornithine. N-Acetylornithine + 2-Oxoglutarate <=> N-Acetyl-L-glutamate 5-semialdehyde + L-Glutamate (R02283, EC 2.6.1.11). Catalysed by acetylornithine/N-succinyldiaminopimelate aminotransferase: Noc_2429.
Step 5: N-Acetylornithine => L-Ornithine. N-Acetylornithine + H2O <=> Acetate + L-Ornithine (R00669, EC 3.5.1.16). Catalysed by acetylornithine deacetylase: Noc_2607. Alternatively: N-Acetylornithine + L-Glutamate <=> L-Ornithine + N-Acetyl-L-glutamate (R02282, EC 2.3.1.35). Catalysed by glutamate N-acetyltransferase / amino-acid N-acetyltransferase: Noc_2850.

Leucine biosynthesis, 2-oxoisovalerate => 2-oxoisocaproate (module M00432, complete in this genome):
Step 1: 3-Methyl-2-oxobutanoic acid + Acetyl-CoA => alpha-Isopropylmalate. alpha-Isopropylmalate + CoA <=> Acetyl-CoA + 3-Methyl-2-oxobutanoic acid + H2O (R01213, EC 2.3.3.13). Catalysed by 2-isopropylmalate synthase: Noc_2516.
Step 2: alpha-Isopropylmalate => (2R,3S)-3-Isopropylmalate. alpha-Isopropylmalate <=> 2-Isopropylmaleate + H2O (R03968, EC 4.2.1.33). Catalysed by 3-isopropylmalate/(R)-2-methylmalate dehydratase large subunit: Noc_2935; 3-isopropylmalate/(R)-2-methylmalate dehydratase small subunit: Noc_1013. Then: (2R,3S)-3-Isopropylmalate <=> 2-Isopropylmaleate + H2O (R04001, EC 4.2.1.33). Catalysed by 3-isopropylmalate/(R)-2-methylmalate dehydratase large subunit: Noc_2935; 3-isopropylmalate/(R)-2-methylmalate dehydratase small subunit: Noc_1013.
Step 3: (2R,3S)-3-Isopropylmalate => 4-Methyl-2-oxopentanoate. (2R,3S)-3-Isopropylmalate + NAD+ <=> (2S)-2-Isopropyl-3-oxosuccinate + NADH + H+ (R04426, EC 1.1.1.85). Catalysed by 3-isopropylmalate dehydrogenase: Noc_1014. Then: 4-Methyl-2-oxopentanoate + CO2 <=> (2S)-2-Isopropyl-3-oxosuccinate (R01652). Non-enzymatic.

Ectoine biosynthesis, aspartate => ectoine (module M00033, complete in this genome):
Step 1: L-Aspartate => 4-Phospho-L-aspartate. ATP + L-Aspartate <=> ADP + 4-Phospho-L-aspartate (R00480, EC 2.7.2.4). Catalysed by aspartate kinase: Noc_0927, Noc_1029.
Step 2: 4-Phospho-L-aspartate => L-Aspartate 4-semialdehyde. L-Aspartate 4-semialdehyde + Orthophosphate + NADP+ <=> 4-Phospho-L-aspartate + NADPH + H+ (R02291, EC 1.2.1.11). Catalysed by aspartate-semialdehyde dehydrogenase: Noc_1016.
Step 3: L-Aspartate 4-semialdehyde => L-2,4-Diaminobutanoate. L-Glutamate + L-Aspartate 4-semialdehyde <=> 2-Oxoglutarate + L-2,4-Diaminobutanoate (R06977, EC 2.6.1.76). Catalysed by diaminobutyrate-2-oxoglutarate transaminase: Noc_1561.
Step 4: L-2,4-Diaminobutanoate => N(gamma)-Acetyldiaminobutyrate. L-2,4-Diaminobutanoate + Acetyl-CoA <=> N(gamma)-Acetyldiaminobutyrate + CoA (R06978, EC 2.3.1.178). Catalysed by L-2,4-diaminobutyric acid acetyltransferase: Noc_1562.
Step 5: N(gamma)-Acetyldiaminobutyrate => Ectoine. N(gamma)-Acetyldiaminobutyrate <=> H2O + Ectoine (R06979, EC 4.2.1.108). Catalysed by L-ectoine synthase: Noc_1028.

Isoleucine biosynthesis, pyruvate => 2-oxobutanoate (module M00535, partly present):
Step 1: Pyruvate => (R)-2-Methylmalate. Reaction R07399. No gene is listed for this step.
Step 2: (R)-2-Methylmalate => 2-Methylmaleate. (R)-2-Methylmalate <=> 2-Methylmaleate + H2O (R03896, EC 4.2.1.35). Catalysed by 3-isopropylmalate/(R)-2-methylmalate dehydratase large subunit: Noc_2935; 3-isopropylmalate/(R)-2-methylmalate dehydratase small subunit: Noc_1013.
Step 3: 2-Methylmaleate => D-erythro-3-Methylmalate. 2-Methylmaleate + H2O <=> D-erythro-3-Methylmalate (R03898, EC 4.2.1.35). Catalysed by 3-isopropylmalate/(R)-2-methylmalate dehydratase large subunit: Noc_2935; 3-isopropylmalate/(R)-2-methylmalate dehydratase small subunit: Noc_1013.
Step 4: D-erythro-3-Methylmalate => 2-Oxobutanoate. 2-Oxobutanoate + CO2 + NADH + H+ <=> D-erythro-3-Methylmalate + NAD+ (R00994, EC 1.1.1.85). Catalysed by 3-isopropylmalate dehydrogenase: Noc_1014.

Further reactions:
* Links 2-Oxoglutarate + L-Phenylalanine and L-Glutamate + Phenylpyruvate. L-Phenylalanine + 2-Oxoglutarate <=> Phenylpyruvate + L-Glutamate (R00694, EC 2.6.1.1). Catalysed by aspartate aminotransferase: Noc_1138.
* Links 2-Oxoglutarate + L-Tyrosine and L-Glutamate + 3-(4-Hydroxyphenyl)pyruvate. L-Tyrosine + 2-Oxoglutarate <=> 3-(4-Hydroxyphenyl)pyruvate + L-Glutamate (R00734, EC 2.6.1.1). Catalysed by aspartate aminotransferase: Noc_1138.
* 2-Oxoglutarate => Succinyl-CoA. 2-Oxoglutarate + CoA + NAD+ <=> Succinyl-CoA + CO2 + NADH + H+ (R08549, EC 1.2.1.105). Catalysed by 2-oxoglutarate dehydrogenase E1 component: Noc_0111; dihydrolipoyl dehydrogenase: Noc_0113, Noc_1256, Noc_2109; 2-oxoglutarate dehydrogenase E2 component (dihydrolipoamide succinyltransferase): Noc_0112.
* 2-Oxoadipate => Glutaryl-CoA. 2-Oxoadipate + CoA + NAD+ <=> Glutaryl-CoA + CO2 + NADH + H+ (R01933, EC 1.2.1.-). Catalysed by dihydrolipoyl dehydrogenase: Noc_0113, Noc_1256, Noc_2109; 2-oxoglutarate dehydrogenase E2 component (dihydrolipoamide succinyltransferase): Noc_0112.
* Pyruvate => Acetyl-CoA. Pyruvate + CoA + NAD+ <=> Acetyl-CoA + CO2 + NADH + H+ (R00209, EC 1.2.1.104). Catalysed by pyruvate dehydrogenase E1 component subunit alpha: Noc_2111; pyruvate dehydrogenase E1 component subunit beta: Noc_2110; pyruvate dehydrogenase E1 component: Noc_1254; dihydrolipoyl dehydrogenase: Noc_0113, Noc_1256, Noc_2109; pyruvate dehydrogenase E2 component (dihydrolipoyllysine-residue acetyltransferase): Noc_1255.
* 3-Methyl-2-oxobutanoic acid => 2-Methylpropanoyl-CoA. 3-Methyl-2-oxobutanoic acid + CoA + NAD+ <=> 2-Methylpropanoyl-CoA + CO2 + NADH + H+ (R01210, EC 1.2.1.25). Catalysed by 2-oxoisovalerate dehydrogenase E1 component subunit alpha: Noc_1435; 2-oxoisovalerate dehydrogenase E1 component subunit beta: Noc_1434; dihydrolipoyl dehydrogenase: Noc_0113, Noc_1256, Noc_2109; 2-oxoisovalerate dehydrogenase E2 component (dihydrolipoyl transacylase): Noc_1433.
* 2-Oxobutanoate <=> (S)-2-Aminobutanoate. (S)-2-Aminobutanoate + 2-Oxoglutarate <=> 2-Oxobutanoate + L-Glutamate (R10991, EC 2.6.1.42). Catalysed by branched-chain amino acid aminotransferase: Noc_0136.
* (S)-3-Methyl-2-oxopentanoic acid => (S)-2-Methylbutanoyl-CoA. (S)-3-Methyl-2-oxopentanoic acid + CoA + NAD+ <=> (S)-2-Methylbutanoyl-CoA + CO2 + NADH + H+ (R03171, EC 1.2.1.25). Catalysed by 2-oxoisovalerate dehydrogenase E1 component subunit alpha: Noc_1435; 2-oxoisovalerate dehydrogenase E1 component subunit beta: Noc_1434; dihydrolipoyl dehydrogenase: Noc_0113, Noc_1256, Noc_2109; 2-oxoisovalerate dehydrogenase E2 component (dihydrolipoyl transacylase): Noc_1433.
* Oxaloacetate <=> L-Aspartate. L-Aspartate + 2-Oxoglutarate <=> Oxaloacetate + L-Glutamate (R00355, EC 2.6.1.1). Catalysed by aspartate aminotransferase: Noc_1138.
* alpha-Isopropylmalate => (2R,3S)-3-Isopropylmalate. (2R,3S)-3-Isopropylmalate <=> alpha-Isopropylmalate (R10170, EC 4.2.1.33). Catalysed by 3-isopropylmalate/(R)-2-methylmalate dehydratase large subunit: Noc_2935; 3-isopropylmalate/(R)-2-methylmalate dehydratase small subunit: Noc_1013.
* (2R,3S)-3-Isopropylmalate => 4-Methyl-2-oxopentanoate. (2R,3S)-3-Isopropylmalate + NAD+ <=> 4-Methyl-2-oxopentanoate + CO2 + NADH + H+ (R10052, EC 1.1.1.85). Catalysed by 3-isopropylmalate dehydrogenase: Noc_1014.
* 4-Methyl-2-oxopentanoate <=> L-Leucine. L-Leucine + 2-Oxoglutarate <=> 4-Methyl-2-oxopentanoate + L-Glutamate (R01090, EC 2.6.1.42). Catalysed by branched-chain amino acid aminotransferase: Noc_0136.
* 4-Methyl-2-oxopentanoate => 3-Methylbutanoyl-CoA. 4-Methyl-2-oxopentanoate + CoA + NAD+ <=> 3-Methylbutanoyl-CoA + CO2 + NADH + H+ (R01651, EC 1.2.1.25). Catalysed by 2-oxoisovalerate dehydrogenase E1 component subunit alpha: Noc_1435; 2-oxoisovalerate dehydrogenase E1 component subunit beta: Noc_1434; dihydrolipoyl dehydrogenase: Noc_0113, Noc_1256, Noc_2109; 2-oxoisovalerate dehydrogenase E2 component (dihydrolipoyl transacylase): Noc_1433.
* L-Alanine <=> Pyruvate. L-Alanine + Glyoxylate <=> Pyruvate + Glycine (R00369, EC 2.6.1.44). Catalysed by alanine-glyoxylate transaminase / serine-glyoxylate transaminase / serine-pyruvate transaminase: Noc_2128.
* 2-(2'-Methylthio)ethylmalic acid <=> 3-(2'-Methylthio)ethylmalic acid (R08620, EC 4.2.1.170). Catalysed by 3-isopropylmalate/(R)-2-methylmalate dehydratase large subunit: Noc_2935.
* Links 2-Oxo-5-methylthiopentanoic acid and Homomethionine. 2-Oxo-5-methylthiopentanoic acid + L-Amino acid <=> Homomethionine + 2-Oxo acid (R08622, EC 2.6.1.-). Catalysed by branched-chain amino acid aminotransferase: Noc_0136.
* 2-(3'-Methylthio)propylmalic acid <=> 3-(3'-Methylthio)propylmalic acid (R08624, EC 4.2.1.170). Catalysed by 3-isopropylmalate/(R)-2-methylmalate dehydratase large subunit: Noc_2935.
* Links 2-Oxo-6-methylthiohexanoic acid and Dihomomethionine. 2-Oxo-6-methylthiohexanoic acid + L-Amino acid <=> Dihomomethionine + 2-Oxo acid (R08626, EC 2.6.1.-). Catalysed by branched-chain amino acid aminotransferase: Noc_0136.
* 2-(4'-Methylthio)butylmalic acid <=> 3-(4'-Methylthio)butylmalic acid (R08628, EC 4.2.1.170). Catalysed by 3-isopropylmalate/(R)-2-methylmalate dehydratase large subunit: Noc_2935.
* 2-(5'-Methylthio)pentylmalic acid <=> 3-(5'-Methylthio)pentylmalic acid (R08634, EC 4.2.1.170). Catalysed by 3-isopropylmalate/(R)-2-methylmalate dehydratase large subunit: Noc_2935.
* 2-(6'-Methylthio)hexylmalic acid <=> 3-(6'-Methylthio)hexylmalic acid (R08641, EC 4.2.1.170). Catalysed by 3-isopropylmalate/(R)-2-methylmalate dehydratase large subunit: Noc_2935.
* 2-(7'-Methylthio)heptylmalic acid <=> 3-(7'-Methylthio)heptylmalic acid (R08645, EC 4.2.1.170). Catalysed by 3-isopropylmalate/(R)-2-methylmalate dehydratase large subunit: Noc_2935.

Modules complete in this genome:
* Valine/isoleucine biosynthesis, pyruvate => valine / 2-oxobutanoate => isoleucine (M00019)
* Ornithine biosynthesis, glutamate => ornithine (M00028)
* Ectoine biosynthesis, aspartate => ectoine (M00033)
* Citrate cycle, first carbon oxidation, oxaloacetate => 2-oxoglutarate (M00010)
* Citrate cycle, second carbon oxidation, 2-oxoglutarate => oxaloacetate (M00011)
* Leucine biosynthesis, 2-oxoisovalerate => 2-oxoisocaproate (M00432)
* Pyruvate oxidation, pyruvate => acetyl-CoA (M00307)
